Metabolic pathways - Calliphora vicina (urban bluebottle blowfly) (part 2 of 8)
KEGG pathway cvj01100
Organism: Calliphora vicina (urban bluebottle blowfly) (Eukaryotes > Animals > Insects > Diptera)
The steps and any description are KEGG's general ones. This genome's genes are matched to them by orthology.
Only part of this genome's gene assignments is listed here.

De novo purine biosynthesis, PRPP + glutamine => IMP (module M00048, complete in this genome)
(9) 1-(5'-Phosphoribosyl)-5-amino-4-(N-succinocarboxamide)-imidazole <=> 1-(5'-Phosphoribosyl)-5-amino-4-imidazolecarboxamide. 1-(5'-Phosphoribosyl)-5-amino-4-(N-succinocarboxamide)-imidazole <=> Fumarate + 1-(5'-Phosphoribosyl)-5-amino-4-imidazolecarboxamide (R04559, EC 4.3.2.2). Catalysed by adenylosuccinate lyase: Adsl (135963255).
(10) 1-(5'-Phosphoribosyl)-5-amino-4-imidazolecarboxamide <=> 1-(5'-Phosphoribosyl)-5-formamido-4-imidazolecarboxamide. 10-Formyltetrahydrofolate + 1-(5'-Phosphoribosyl)-5-amino-4-imidazolecarboxamide <=> Tetrahydrofolate + 1-(5'-Phosphoribosyl)-5-formamido-4-imidazolecarboxamide (R04560, EC 2.1.2.3). Catalysed by phosphoribosylaminoimidazolecarboxamide formyltransferase / IMP cyclohydrolase: 135963666.
(11) 1-(5'-Phosphoribosyl)-5-formamido-4-imidazolecarboxamide <=> IMP. IMP + H2O <=> 1-(5'-Phosphoribosyl)-5-formamido-4-imidazolecarboxamide (R01127, EC 3.5.4.10). Catalysed by phosphoribosylaminoimidazolecarboxamide formyltransferase / IMP cyclohydrolase: 135963666.

Methionine salvage pathway (module M00034, complete in this genome)
(1) L-Methionine <=> S-Adenosyl-L-methionine. Orthophosphate + Diphosphate + S-Adenosyl-L-methionine <=> ATP + L-Methionine + H2O (R00177, EC 2.5.1.6). Catalysed by S-adenosylmethionine synthetase: Sam-S (135952665).
(2) S-Adenosyl-L-methionine <=> S-Adenosylmethioninamine. S-Adenosyl-L-methionine + H+ <=> S-Adenosylmethioninamine + CO2 (R00178, EC 4.1.1.50). Catalysed by S-adenosylmethionine decarboxylase: SamDC (135958783).
(3) S-Adenosylmethioninamine <=> 5'-Methylthioadenosine. S-Adenosylmethioninamine + Putrescine <=> 5'-Methylthioadenosine + Spermidine (R01920, EC 2.5.1.16). Catalysed by spermidine synthase: SpdS (135963200).
(4) 5'-Methylthioadenosine <=> 5-Methylthio-D-ribose. Reaction R01401.
(5) 5-Methylthio-D-ribose <=> S-Methyl-5-thio-D-ribose 1-phosphate. Reaction R04143.
- Alternative to steps 4-5: 5'-Methylthioadenosine <=> S-Methyl-5-thio-D-ribose 1-phosphate. 5'-Methylthioadenosine + Orthophosphate <=> Adenine + S-Methyl-5-thio-D-ribose 1-phosphate (R01402, EC 2.4.2.28). Catalysed by 5'-methylthioadenosine phosphorylase: Mtap (135959683).
(6) S-Methyl-5-thio-D-ribose 1-phosphate <=> S-Methyl-5-thio-D-ribulose 1-phosphate (R04420, EC 5.3.1.23). Catalysed by methylthioribose-1-phosphate isomerase: 135963535.
(7) S-Methyl-5-thio-D-ribulose 1-phosphate <=> 2,3-Diketo-5-methylthiopentyl-1-phosphate. S-Methyl-5-thio-D-ribulose 1-phosphate <=> 2,3-Diketo-5-methylthiopentyl-1-phosphate + H2O (R07392, EC 4.2.1.109). Catalysed by methylthioribulose-1-phosphate dehydratase: 135960956.
(8) 2,3-Diketo-5-methylthiopentyl-1-phosphate <=> 2-Hydroxy-3-keto-5-methylthiopentenyl-1-phosphate. Reaction R07393.
(9) 2-Hydroxy-3-keto-5-methylthiopentenyl-1-phosphate <=> 1,2-Dihydroxy-5-(methylthio)pent-1-en-3-one. Reaction R07394.
- Alternative to steps 8-9: 2,3-Diketo-5-methylthiopentyl-1-phosphate <=> 1,2-Dihydroxy-5-(methylthio)pent-1-en-3-one. 2,3-Diketo-5-methylthiopentyl-1-phosphate + H2O <=> 1,2-Dihydroxy-5-(methylthio)pent-1-en-3-one + Orthophosphate (R07395, EC 3.1.3.77). Catalysed by enolase-phosphatase E1: Enoph (135949034).
(10) 1,2-Dihydroxy-5-(methylthio)pent-1-en-3-one <=> 4-Methylthio-2-oxobutanoic acid. 1,2-Dihydroxy-5-(methylthio)pent-1-en-3-one + Oxygen <=> 4-Methylthio-2-oxobutanoic acid + Formate (R07364, EC 1.13.11.54). Catalysed by 1,2-dihydroxy-3-keto-5-methylthiopentene dioxygenase: Adi1 (135953266).
(11) 4-Methylthio-2-oxobutanoic acid <=> L-Methionine. 4-Methylthio-2-oxobutanoic acid + L-Glutamate <=> L-Methionine + 2-Oxoglutarate (R07396, EC 2.6.1.5). Catalysed by tyrosine aminotransferase: Tat (135958879).

Leucine degradation, leucine => acetoacetate + acetyl-CoA (module M00036, complete in this genome)
(1) L-Leucine <=> 4-Methyl-2-oxopentanoate. L-Leucine + 2-Oxoglutarate <=> 4-Methyl-2-oxopentanoate + L-Glutamate (R01090, EC 2.6.1.42). Catalysed by branched-chain amino acid aminotransferase: Bcat (135957303).
(2) 4-Methyl-2-oxopentanoate + Enzyme N6-(lipoyl)lysine => [Dihydrolipoyllysine-residue (2-methylpropanoyl)transferase] S-(3-methylbutanoyl)dihydrolipoyllysine. 4-Methyl-2-oxopentanoate + Thiamin diphosphate <=> 3-Methyl-1-hydroxybutyl-ThPP + CO2 (R07601, EC 1.2.4.4). Catalysed by 2-oxoisovalerate dehydrogenase E1 component subunit alpha: BckdhA (135949274); 2-oxoisovalerate dehydrogenase E1 component subunit beta: BckdhB (135951588). Then: 3-Methyl-1-hydroxybutyl-ThPP + Enzyme N6-(lipoyl)lysine <=> [Dihydrolipoyllysine-residue (2-methylpropanoyl)transferase] S-(3-methylbutanoyl)dihydrolipoyllysine + Thiamin diphosphate (R07602, EC 1.2.4.4). Catalysed by 2-oxoisovalerate dehydrogenase E1 component subunit alpha: BckdhA; 2-oxoisovalerate dehydrogenase E1 component subunit beta: BckdhB.
(3) [Dihydrolipoyllysine-residue (2-methylpropanoyl)transferase] S-(3-methylbutanoyl)dihydrolipoyllysine <=> 3-Methylbutanoyl-CoA + Enzyme N6-(dihydrolipoyl)lysine. 3-Methylbutanoyl-CoA + Enzyme N6-(dihydrolipoyl)lysine <=> CoA + [Dihydrolipoyllysine-residue (2-methylpropanoyl)transferase] S-(3-methylbutanoyl)dihydrolipoyllysine (R04097, EC 2.3.1.168). Catalysed by 2-oxoisovalerate dehydrogenase E2 component (dihydrolipoyl transacylase): Dbct (135956500).
(4) Enzyme N6-(dihydrolipoyl)lysine <=> Enzyme N6-(lipoyl)lysine. Enzyme N6-(dihydrolipoyl)lysine + NAD+ <=> Enzyme N6-(lipoyl)lysine + NADH + H+ (R07618, EC 1.8.1.4). Catalysed by dihydrolipoyl dehydrogenase: 135955782.
(5) From the product of step 3: 3-Methylbutanoyl-CoA <=> 3-Methylcrotonyl-CoA. 3-Methylbutanoyl-CoA + FAD <=> 3-Methylcrotonyl-CoA + FADH2 (R04095, EC 1.3.8.7). Catalysed by acyl-CoA dehydrogenase: Mcad.
(6) 3-Methylcrotonyl-CoA <=> 3-Methylglutaconyl-CoA. ATP + 3-Methylcrotonyl-CoA + HCO3- <=> ADP + Orthophosphate + 3-Methylglutaconyl-CoA (R04138, EC 6.4.1.4). Catalysed by 3-methylcrotonyl-CoA carboxylase alpha subunit: Mccc1 (135949442); 3-methylcrotonyl-CoA carboxylase beta subunit: Mccc2 (135960153).
(7) 3-Methylglutaconyl-CoA <=> (S)-3-Hydroxy-3-methylglutaryl-CoA. (S)-3-Hydroxy-3-methylglutaryl-CoA <=> 3-Methylglutaconyl-CoA + H2O (R02085, EC 4.2.1.18). Catalysed by methylglutaconyl-CoA hydratase: 135953251.
(8) (S)-3-Hydroxy-3-methylglutaryl-CoA <=> Acetoacetate. (S)-3-Hydroxy-3-methylglutaryl-CoA <=> Acetyl-CoA + Acetoacetate (R01360, EC 4.1.3.4). Catalysed by hydroxymethylglutaryl-CoA lyase: Hmgcl (135951765).

Adenine ribonucleotide degradation, AMP => Urate (module M00958, complete in this genome)
(1) AMP <=> IMP. AMP + H2O <=> IMP + Ammonia (R00181, EC 3.5.4.6). Catalysed by AMP deaminase: AMPdeam (135956809).
(2) IMP <=> Inosine. IMP + H2O <=> Inosine + Orthophosphate (R01126, EC 3.1.3.5). Catalysed by 5'-nucleotidase: Nt5b (135956257), 135961872; 5'-nucleotidase: 135960241.
(3) From the substrate of step 1: AMP <=> Adenosine. AMP + H2O <=> Adenosine + Orthophosphate (R00183, EC 3.1.3.5). Catalysed by 5'-nucleotidase: Nt5b, 135961872; 5'-nucleotidase: 135960241.
(4) Adenosine <=> Inosine. Adenosine + H2O <=> Inosine + Ammonia (R01560, EC 3.5.4.4). Catalysed by adenosine deaminase CECR1: 135954697, Adgf-C (135955759), Adgf-D (135963615).
(5) Inosine <=> Hypoxanthine. Inosine + Orthophosphate <=> Hypoxanthine + alpha-D-Ribose 1-phosphate (R01863, EC 2.4.2.1). Catalysed by purine-nucleoside phosphorylase: 135953400.
(6) Hypoxanthine <=> Xanthine. Hypoxanthine + NAD+ + H2O <=> Xanthine + NADH + H+ (R01768, EC 1.17.1.4). Catalysed by xanthine dehydrogenase/oxidase: 135949150, AOX1 (135949151), ry (135963419). Alternatively: Hypoxanthine + Oxygen + H2O <=> Xanthine + Hydrogen peroxide (R01769, EC 1.17.3.2). Catalysed by xanthine dehydrogenase/oxidase: 135949150, AOX1, ry.
(7) Xanthine <=> Urate. Xanthine + NAD+ + H2O <=> Urate + NADH + H+ (R02103, EC 1.17.1.4). Catalysed by xanthine dehydrogenase/oxidase: 135949150, AOX1, ry. Alternatively: Xanthine + H2O + Oxygen <=> Urate + Hydrogen peroxide (R02107, EC 1.17.3.2). Catalysed by xanthine dehydrogenase/oxidase: 135949150, AOX1, ry.

Deoxyribonucleotide biosynthesis, ADP/GDP/CDP/UDP => dATP/dGTP/dCTP/dUTP (module M00053, complete in this genome)
(1) ADP <=> dADP. dADP + Thioredoxin disulfide + H2O <=> Thioredoxin + ADP (R02017, EC 1.17.4.1). Catalysed by ribonucleoside-diphosphate reductase subunit M1: RnrL (135963731); ribonucleoside-diphosphate reductase subunit M2: RnrS (135960866).
(2) dADP <=> dATP. ATP + dADP <=> ADP + dATP (R01137, EC 2.7.4.6). Catalysed by nucleoside-diphosphate kinase: nmdyn-D7 (135949347), nmdyn-D6 (135957532), awd (135961206), 135963298.
(3) New starting compound: GDP <=> dGDP. dGDP + Thioredoxin disulfide + H2O <=> GDP + Thioredoxin (R02019, EC 1.17.4.1). Catalysed by ribonucleoside-diphosphate reductase subunit M1: RnrL; ribonucleoside-diphosphate reductase subunit M2: RnrS.
(4) dGDP <=> dGTP. ATP + dGDP <=> ADP + dGTP (R01857, EC 2.7.4.6). Catalysed by nucleoside-diphosphate kinase: nmdyn-D7, nmdyn-D6, awd, 135963298.
(5) New starting compound: CDP <=> dCDP. dCDP + Thioredoxin disulfide + H2O <=> Thioredoxin + CDP (R02024, EC 1.17.4.1). Catalysed by ribonucleoside-diphosphate reductase subunit M1: RnrL; ribonucleoside-diphosphate reductase subunit M2: RnrS.
(6) dCDP <=> dCTP. ATP + dCDP <=> ADP + dCTP (R02326, EC 2.7.4.6). Catalysed by nucleoside-diphosphate kinase: nmdyn-D7, nmdyn-D6, awd, 135963298.
(7) New starting compound: UDP <=> dUDP. dUDP + Thioredoxin disulfide + H2O <=> Thioredoxin + UDP (R02018, EC 1.17.4.1). Catalysed by ribonucleoside-diphosphate reductase subunit M1: RnrL; ribonucleoside-diphosphate reductase subunit M2: RnrS.
(8) dUDP <=> dUTP. ATP + dUDP <=> ADP + dUTP (R02331, EC 2.7.4.6). Catalysed by nucleoside-diphosphate kinase: nmdyn-D7, nmdyn-D6, awd, 135963298.

Citrate cycle, first carbon oxidation, oxaloacetate => 2-oxoglutarate (module M00010, complete in this genome)
(1) Oxaloacetate + Acetyl-CoA <=> Citrate. Citrate + CoA <=> Acetyl-CoA + H2O + Oxaloacetate (R00351, EC 2.3.3.1). Catalysed by citrate synthase: kdn (135956301), 135958060.
(2) Citrate <=> Isocitrate. Citrate <=> cis-Aconitate + H2O (R01325, EC 4.2.1.3). Catalysed by aconitate hydratase: 135948767, mAcon1 (135952337). Then: Isocitrate <=> cis-Aconitate + H2O (R01900, EC 4.2.1.3). Catalysed by aconitate hydratase: 135948767, mAcon1. Alternatively: Citrate <=> Isocitrate (R01324, EC 4.2.1.3). Catalysed by aconitate hydratase: 135948767, mAcon1.
(3) Isocitrate <=> 2-Oxoglutarate. Isocitrate + NADP+ <=> Oxalosuccinate + NADPH + H+ (R01899, EC 1.1.1.42). Catalysed by isocitrate dehydrogenase: Idh (135955870). Then: Oxalosuccinate <=> 2-Oxoglutarate + CO2 (R00268, EC 1.1.1.42). Catalysed by isocitrate dehydrogenase: Idh. Alternatively: Isocitrate + NADP+ <=> 2-Oxoglutarate + CO2 + NADPH + H+ (R00267, EC 1.1.1.42). Catalysed by isocitrate dehydrogenase: Idh. Alternatively: Isocitrate + NAD+ <=> 2-Oxoglutarate + CO2 + NADH + H+ (R00709, EC 1.1.1.41). Catalysed by isocitrate dehydrogenase (NAD+): Idh3g (135949429), Idh3a (135959051), Idh3b (135963890).

beta-Oxidation, peroxisome, VLCFA (module M00861, complete in this genome)
(1) (6Z,9Z,12Z,15Z,18Z,21Z)-Tetracosahexaenoyl-CoA => (2E,6Z,9Z,12Z,15Z,18Z,21Z)-Tetracosaheptaenoyl-CoA. (6Z,9Z,12Z,15Z,18Z,21Z)-Tetracosahexaenoyl-CoA + Oxygen <=> (2E,6Z,9Z,12Z,15Z,18Z,21Z)-Tetracosaheptaenoyl-CoA + Hydrogen peroxide (R07934, EC 1.3.3.6). Catalysed by acyl-CoA oxidase: 135961888, ACOX1.
(2) (2E,6Z,9Z,12Z,15Z,18Z,21Z)-Tetracosaheptaenoyl-CoA => (3R,6Z,9Z,12Z,15Z,18Z,21Z)-3-Hydroxytetracosahexaenoyl-CoA. (3R,6Z,9Z,12Z,15Z,18Z,21Z)-3-Hydroxytetracosahexaenoyl-CoA <=> (2E,6Z,9Z,12Z,15Z,18Z,21Z)-Tetracosaheptaenoyl-CoA + H2O (R07935, EC 4.2.1.119). Catalysed by (3R)-3-hydroxyacyl-CoA dehydrogenase / 3a,7a,12a-trihydroxy-5b-cholest-24-enoyl-CoA hydratase / enoyl-CoA hydratase 2: Mfe2 (135956262).
(3) (3R,6Z,9Z,12Z,15Z,18Z,21Z)-3-Hydroxytetracosahexaenoyl-CoA => (6Z,9Z,12Z,15Z,18Z,21Z)-3-Oxotetracosahexaenoyl-CoA. (3R,6Z,9Z,12Z,15Z,18Z,21Z)-3-Hydroxytetracosahexaenoyl-CoA + NAD+ <=> (6Z,9Z,12Z,15Z,18Z,21Z)-3-Oxotetracosahexaenoyl-CoA + NADH + H+ (R07936, EC 1.1.1.-). Catalysed by (3R)-3-hydroxyacyl-CoA dehydrogenase / 3a,7a,12a-trihydroxy-5b-cholest-24-enoyl-CoA hydratase / enoyl-CoA hydratase 2: Mfe2.
(4) (6Z,9Z,12Z,15Z,18Z,21Z)-3-Oxotetracosahexaenoyl-CoA => (4Z,7Z,10Z,13Z,16Z,19Z)-Docosahexaenoyl-CoA. (4Z,7Z,10Z,13Z,16Z,19Z)-Docosahexaenoyl-CoA + Acetyl-CoA <=> CoA + (6Z,9Z,12Z,15Z,18Z,21Z)-3-Oxotetracosahexaenoyl-CoA (R07937, EC 2.3.1.176). Catalysed by sterol carrier protein 2: ScpX (135949883).
(5) New starting compound: (6Z,9Z,12Z,15Z,18Z)-Tetracosapentaenoyl-CoA => (2E,6Z,9Z,12Z,15Z,18Z)-Tetracosahexaenoyl-CoA. (6Z,9Z,12Z,15Z,18Z)-Tetracosapentaenoyl-CoA + Oxygen <=> (2E,6Z,9Z,12Z,15Z,18Z)-Tetracosahexaenoyl-CoA + Hydrogen peroxide (R07950, EC 1.3.3.6). Catalysed by acyl-CoA oxidase: 135961888, ACOX1.
(6) (2E,6Z,9Z,12Z,15Z,18Z)-Tetracosahexaenoyl-CoA => (3R,6Z,9Z,12Z,15Z,18Z)-3-Hydroxytetracosapentaenoyl-CoA. (3R,6Z,9Z,12Z,15Z,18Z)-3-Hydroxytetracosapentaenoyl-CoA <=> (2E,6Z,9Z,12Z,15Z,18Z)-Tetracosahexaenoyl-CoA + H2O (R07951, EC 4.2.1.119). Catalysed by (3R)-3-hydroxyacyl-CoA dehydrogenase / 3a,7a,12a-trihydroxy-5b-cholest-24-enoyl-CoA hydratase / enoyl-CoA hydratase 2: Mfe2.
(7) (3R,6Z,9Z,12Z,15Z,18Z)-3-Hydroxytetracosapentaenoyl-CoA => (6Z,9Z,12Z,15Z,18Z)-3-Oxotetracosapentaenoyl-CoA. (3R,6Z,9Z,12Z,15Z,18Z)-3-Hydroxytetracosapentaenoyl-CoA + NAD+ <=> (6Z,9Z,12Z,15Z,18Z)-3-Oxotetracosapentaenoyl-CoA + NADH + H+ (R07952, EC 1.1.1.-). Catalysed by (3R)-3-hydroxyacyl-CoA dehydrogenase / 3a,7a,12a-trihydroxy-5b-cholest-24-enoyl-CoA hydratase / enoyl-CoA hydratase 2: Mfe2.
(8) (6Z,9Z,12Z,15Z,18Z)-3-Oxotetracosapentaenoyl-CoA => (4Z,7Z,10Z,13Z,16Z)-Docosapentaenoyl-CoA. (4Z,7Z,10Z,13Z,16Z)-Docosapentaenoyl-CoA + Acetyl-CoA <=> CoA + (6Z,9Z,12Z,15Z,18Z)-3-Oxotetracosapentaenoyl-CoA (R07953, EC 2.3.1.176). Catalysed by sterol carrier protein 2: ScpX.

Heme biosynthesis, animals and fungi, glycine => heme (module M00868, complete in this genome)
(1) Glycine <=> 5-Aminolevulinate. Succinyl-CoA + Glycine <=> 5-Aminolevulinate + CoA + CO2 (R00830, EC 2.3.1.37). Catalysed by 5-aminolevulinate synthase: Alas (135960252).
(2) 5-Aminolevulinate <=> Porphobilinogen. 2 5-Aminolevulinate <=> Porphobilinogen + 2 H2O (R00036, EC 4.2.1.24). Catalysed by porphobilinogen synthase: Pbgs (135953948).
(3) Porphobilinogen <=> Hydroxymethylbilane. 4 Porphobilinogen + H2O <=> Hydroxymethylbilane + 4 Ammonia (R00084, EC 2.5.1.61). Catalysed by hydroxymethylbilane synthase: l(3)02640 (135953870).
(4) Hydroxymethylbilane <=> Uroporphyrinogen III. Hydroxymethylbilane <=> Uroporphyrinogen III + H2O (R03165, EC 4.2.1.75). Catalysed by uroporphyrinogen-III synthase: Uros1 (135957708).
(5) Uroporphyrinogen III <=> Coproporphyrinogen III. Uroporphyrinogen III <=> Coproporphyrinogen III + 4 CO2 (R03197, EC 4.1.1.37). Catalysed by uroporphyrinogen decarboxylase: Urod (135960620).
(6) Coproporphyrinogen III <=> Protoporphyrinogen IX. Coproporphyrinogen III + Oxygen <=> Protoporphyrinogen IX + 2 CO2 + 2 H2O (R03220, EC 1.3.3.3). Catalysed by coproporphyrinogen III oxidase: Coprox (135951484).
(7) Protoporphyrinogen IX <=> Protoporphyrin. Protoporphyrinogen IX + 3 Oxygen <=> Protoporphyrin + 3 Hydrogen peroxide (R03222, EC 1.3.3.4). Catalysed by protoporphyrinogen/coproporphyrinogen III oxidase: Ppox (135964189).
(8) Protoporphyrin <=> Heme. Protoporphyrin + Fe2+ <=> Heme + 2 H+ (R00310, EC 4.98.1.1). Catalysed by protoporphyrin/coproporphyrin ferrochelatase: FeCH (135948718).

Ubiquinone biosynthesis, eukaryotes, 4-hydroxybenzoate + polyprenyl-PP => ubiquinone (module M00128, complete in this genome)
(1) 4-Hydroxybenzoate + all-trans-Polyprenyl diphosphate <=> 4-Hydroxy-3-polyprenylbenzoate. all-trans-Polyprenyl diphosphate + 4-Hydroxybenzoate <=> 4-Hydroxy-3-polyprenylbenzoate + Diphosphate (R05000, EC 2.5.1.39). Catalysed by 4-hydroxybenzoate polyprenyltransferase: Coq2 (135955425).
(2) 4-Hydroxy-3-polyprenylbenzoate <=> 3,4-Dihydroxy-5-polyprenylbenzoate. 4-Hydroxy-3-polyprenylbenzoate + 2 Reduced [2Fe-2S] ferredoxin + Oxygen + 2 H+ <=> 3,4-Dihydroxy-5-polyprenylbenzoate + 2 Oxidized [2Fe-2S] ferredoxin + H2O (R08770, EC 1.14.15.45). Catalysed by 4-hydroxy-3-polyprenylbenzoate 5-hydroxylase / 2-methoxy-6-polyprenylphenol 4-hydroxylase: Coq6 (135950097).
(3) 3,4-Dihydroxy-5-polyprenylbenzoate <=> 3-Methoxy-4-hydroxy-5-polyprenylbenzoate. 3,4-Dihydroxy-5-polyprenylbenzoate + S-Adenosyl-L-methionine <=> 3-Methoxy-4-hydroxy-5-polyprenylbenzoate + S-Adenosyl-L-homocysteine (R08771, EC 2.1.1.114). Catalysed by polyprenyldihydroxybenzoate methyltransferase / 3-demethylubiquinol 3-O-methyltransferase: Coq3 (135951827).
(4) 3-Methoxy-4-hydroxy-5-polyprenylbenzoate <=> 2-Polyprenyl-6-methoxyphenol. 3-Methoxy-4-hydroxy-5-polyprenylbenzoate <=> 2-Polyprenyl-6-methoxyphenol + CO2 (R08772, EC 4.1.1.130). Catalysed by 4-hydroxy-3-methoxy-5-polyprenylbenzoate decarboxylase: Coq4 (135955900).
(5) 2-Polyprenyl-6-methoxyphenol <=> 2-Methoxy-6-all-trans-polyprenyl-1,4-benzoquinol. 2-Polyprenyl-6-methoxyphenol + 2 Reduced [2Fe-2S] ferredoxin + Oxygen + 2 H+ <=> 2-Methoxy-6-all-trans-polyprenyl-1,4-benzoquinol + 2 Oxidized [2Fe-2S] ferredoxin + H2O (R13426, EC 1.14.15.46). Catalysed by 4-hydroxy-3-polyprenylbenzoate 5-hydroxylase / 2-methoxy-6-polyprenylphenol 4-hydroxylase: Coq6.
(6) 2-Methoxy-6-all-trans-polyprenyl-1,4-benzoquinol <=> 5-Methoxy-2-methyl-3-(all-trans-polyprenyl)benzene-1,4-diol. S-Adenosyl-L-methionine + 2-Methoxy-6-all-trans-polyprenyl-1,4-benzoquinol <=> S-Adenosyl-L-homocysteine + 5-Methoxy-2-methyl-3-(all-trans-polyprenyl)benzene-1,4-diol (R09737, EC 2.1.1.201). Catalysed by 2-methoxy-6-polyprenyl-1,4-benzoquinol methylase: Coq5 (135957191).
(7) 5-Methoxy-2-methyl-3-(all-trans-polyprenyl)benzene-1,4-diol => 2-Polyprenyl-3-methyl-6-methoxy-1,4-benzoquinone. Reaction R13456.
(8) 2-Polyprenyl-3-methyl-6-methoxy-1,4-benzoquinone <=> 2-Polyprenyl-3-methyl-5-hydroxy-6-methoxy-1,4-benzoquinone. 2-Polyprenyl-3-methyl-6-methoxy-1,4-benzoquinone + NADH + Oxygen <=> 2-Polyprenyl-3-methyl-5-hydroxy-6-methoxy-1,4-benzoquinone + NAD+ + H2O (R13408, EC 1.14.13.253). Catalysed by 3-demethoxyubiquinone 3-hydroxylase (NADH): Coq7 (135948656).
(9) 2-Polyprenyl-3-methyl-5-hydroxy-6-methoxy-1,4-benzoquinone <=> Ubiquinone. 2-Polyprenyl-3-methyl-5-hydroxy-6-methoxy-1,4-benzoquinone + S-Adenosyl-L-methionine <=> Ubiquinone + S-Adenosyl-L-homocysteine (R08781, EC 2.1.1.64). Catalysed by polyprenyldihydroxybenzoate methyltransferase / 3-demethylubiquinol 3-O-methyltransferase: Coq3.

Malonate semialdehyde pathway, propanoyl-CoA => acetyl-CoA (module M00013, complete in this genome)
(1) Propanoyl-CoA <=> Propenoyl-CoA. Electron-transferring flavoprotein + Propanoyl-CoA <=> Reduced electron-transferring flavoprotein + Propenoyl-CoA (R04432, EC 1.3.8.1). Catalysed by butyryl-CoA dehydrogenase: Arc42. Alternatively: Propanoyl-CoA + Oxygen <=> Propenoyl-CoA + Hydrogen peroxide (R12356, EC 1.3.3.6). Catalysed by acyl-CoA oxidase: 135961888, ACOX1.
(2) Propenoyl-CoA <=> 3-Hydroxypropionyl-CoA. 3-Hydroxypropionyl-CoA <=> Propenoyl-CoA + H2O (R03045, EC 4.2.1.17). Catalysed by enoyl-CoA hydratase: 135960618, Echs1; enoyl-CoA hydratase / long-chain 3-hydroxyacyl-CoA dehydrogenase: Mtpalpha.
(3) 3-Hydroxypropionyl-CoA <=> 3-Hydroxypropanoate. 3-Hydroxypropanoate + CoA <=> 3-Hydroxypropionyl-CoA + H2O (R03158, EC 3.1.2.4). Catalysed by 3-hydroxyisobutyryl-CoA hydrolase: Hibch (135964325).
(4) 3-Hydroxypropanoate <=> 3-Oxopropanoate. 3-Hydroxypropanoate + NAD+ <=> 3-Oxopropanoate + NADH + H+ (R01608, EC 1.1.1.59). Catalysed by 3-hydroxyisobutyrate/3-hydroxypropionate dehydrogenase: 135960798.
(5) 3-Oxopropanoate <=> Acetyl-CoA. 3-Oxopropanoate + CoA + NAD+ <=> Acetyl-CoA + CO2 + NADH + H+ (R00705, EC 1.2.1.18, 1.2.1.27). Catalysed by malonate-semialdehyde dehydrogenase (acetylating) / methylmalonate-semialdehyde dehydrogenase: 135956661. Alternatively: 3-Oxopropanoate + CoA + NADP+ <=> Acetyl-CoA + CO2 + NADPH + H+ (R00706, EC 1.2.1.18). Catalysed by malonate-semialdehyde dehydrogenase (acetylating) / methylmalonate-semialdehyde dehydrogenase: 135956661.

Glucuronate pathway (uronate pathway) (module M00014, complete in this genome)
(1) UDP-glucose <=> UDP-glucuronate. UDP-glucose + H2O + 2 NAD+ <=> UDP-glucuronate + 2 NADH + 2 H+ (R00286, EC 1.1.1.22). Catalysed by UDPglucose 6-dehydrogenase: sgl (135953284).
(2) UDP-glucuronate <=> beta-D-Glucuronoside. UDP-glucuronate + ROH <=> UDP + beta-D-Glucuronoside (R01383, EC 2.4.1.17). Catalysed by glucuronosyltransferase: Ugt316A1 (135953817), 135963003.
(3) beta-D-Glucuronoside <=> D-Glucuronate. Reaction R01478.
(4) D-Glucuronate <=> L-Gulonate. L-Gulonate + NADP+ <=> D-Glucuronate + NADPH + H+ (R01481, EC 1.1.1.2). Catalysed by alcohol dehydrogenase (NADP+): 135955767.
(5) L-Gulonate <=> 3-Dehydro-L-gulonate. L-Gulonate + NAD+ <=> 3-Dehydro-L-gulonate + NADH + H+ (R02640, EC 1.1.1.45). Catalysed by L-gulonate 3-dehydrogenase: Had1 (135957568), 135960094.
(6) 3-Dehydro-L-gulonate <=> L-Xylulose. Reaction R01905.
(7) L-Xylulose <=> Xylitol. Xylitol + NADP+ <=> L-Xylulose + NADPH + H+ (R01904, EC 1.1.1.10). Catalysed by L-xylulose reductase: 135957009.
(8) Xylitol <=> D-Xylulose. Xylitol + NAD+ <=> D-Xylulose + NADH + H+ (R01896, EC 1.1.1.14). Catalysed by L-iditol 2-dehydrogenase: 135949610.
(9) D-Xylulose <=> D-Xylulose 5-phosphate. ATP + D-Xylulose <=> ADP + D-Xylulose 5-phosphate (R01639, EC 2.7.1.17). Catalysed by xylulokinase: 135963251.

C5 isoprenoid biosynthesis, mevalonate pathway (module M00095, complete in this genome)
(1) Acetyl-CoA <=> Acetoacetyl-CoA. Reaction R00238 (Acat2, Acat1, yip2, Mtpbeta), as in step 28 of module M00087.
(2) Acetoacetyl-CoA + Acetyl-CoA <=> (S)-3-Hydroxy-3-methylglutaryl-CoA. (S)-3-Hydroxy-3-methylglutaryl-CoA + CoA <=> Acetyl-CoA + H2O + Acetoacetyl-CoA (R01978, EC 2.3.3.10). Catalysed by hydroxymethylglutaryl-CoA synthase: Hmgs (135960469).
(3) (S)-3-Hydroxy-3-methylglutaryl-CoA <=> (R)-Mevalonate. (R)-Mevalonate + CoA + 2 NADP+ <=> (S)-3-Hydroxy-3-methylglutaryl-CoA + 2 NADPH + 2 H+ (R02082, EC 1.1.1.34). Catalysed by hydroxymethylglutaryl-CoA reductase (NADPH): Hmgcr (135963581).
(4) (R)-Mevalonate <=> (R)-5-Phosphomevalonate. ATP + (R)-Mevalonate <=> ADP + (R)-5-Phosphomevalonate (R02245, EC 2.7.1.36). Catalysed by mevalonate kinase: Mvk (135959910).
(5) (R)-5-Phosphomevalonate <=> (R)-5-Diphosphomevalonate. ATP + (R)-5-Phosphomevalonate <=> ADP + (R)-5-Diphosphomevalonate (R03245, EC 2.7.4.2). Catalysed by phosphomevalonate kinase: Pmvk (135961829).
(6) (R)-5-Diphosphomevalonate <=> Isopentenyl diphosphate. ATP + (R)-5-Diphosphomevalonate <=> ADP + Orthophosphate + Isopentenyl diphosphate + CO2 (R01121, EC 4.1.1.33). Catalysed by diphosphomevalonate decarboxylase: Mvd (135955029).
(7) Isopentenyl diphosphate <=> Dimethylallyl diphosphate (R01123, EC 5.3.3.2). Catalysed by isopentenyl-diphosphate Delta-isomerase: Idi (135960022).

Tetrahydrobiopterin biosynthesis, GTP => BH4 (module M00842, complete in this genome)
(1) GTP <=> Formamidopyrimidine nucleoside triphosphate. GTP + H2O <=> Formamidopyrimidine nucleoside triphosphate (R00428, EC 3.5.4.16). Catalysed by GTP cyclohydrolase IA: Pu (135961904).
(2) Formamidopyrimidine nucleoside triphosphate <=> 2,5-Diaminopyrimidine nucleoside triphosphate. Formamidopyrimidine nucleoside triphosphate + H2O <=> 2,5-Diaminopyrimidine nucleoside triphosphate + Formate (R05046, EC 3.5.4.16). Catalysed by GTP cyclohydrolase IA: Pu.
(3) 2,5-Diaminopyrimidine nucleoside triphosphate <=> 2,5-Diamino-6-(5'-triphosphoryl-3',4'-trihydroxy-2'-oxopentyl)-amino-4-oxopyrimidine (R05048, EC 3.5.4.16). Catalysed by GTP cyclohydrolase IA: Pu.
(4) 2,5-Diamino-6-(5'-triphosphoryl-3',4'-trihydroxy-2'-oxopentyl)-amino-4-oxopyrimidine <=> 7,8-Dihydroneopterin 3'-triphosphate. 7,8-Dihydroneopterin 3'-triphosphate + H2O <=> 2,5-Diamino-6-(5'-triphosphoryl-3',4'-trihydroxy-2'-oxopentyl)-amino-4-oxopyrimidine (R04639, EC 3.5.4.16). Catalysed by GTP cyclohydrolase IA: Pu.
(5) 7,8-Dihydroneopterin 3'-triphosphate <=> 6-Pyruvoyltetrahydropterin. 7,8-Dihydroneopterin 3'-triphosphate <=> 6-Pyruvoyltetrahydropterin + Triphosphate (R04286, EC 4.2.3.12). Catalysed by 6-pyruvoyltetrahydropterin/6-carboxytetrahydropterin synthase: purple (135951372).
(6) 6-Pyruvoyltetrahydropterin <=> Tetrahydrobiopterin. Tetrahydrobiopterin + 2 NADP+ <=> 6-Pyruvoyltetrahydropterin + 2 NADPH + 2 H+ (R08208, EC 1.1.1.153). Catalysed by sepiapterin reductase: 135956455, Sptr (135956913).

Pyrimidine deoxyribonucleotide biosynthesis, UDP => dTTP (module M00938, complete in this genome)
(1) UDP <=> dUDP. Reaction R02018 (RnrL, RnrS), as in step 7 of module M00053.
(2) dUDP <=> dUTP. Reaction R02331 (nmdyn-D7, nmdyn-D6, awd, 135963298), as in step 8 of module M00053.
(3) dUTP <=> dUMP. dUTP + H2O <=> dUMP + Diphosphate (R02100, EC 3.6.1.23). Catalysed by dUTP diphosphatase: dUTPase (135950246).
(4) dUMP <=> dTMP. dUMP + 5,10-Methylenetetrahydrofolate <=> Dihydrofolate + dTMP (R02101, EC 2.1.1.45). Catalysed by thymidylate synthase: Ts (135956826).
(5) dTMP <=> dTDP. ATP + dTMP <=> ADP + dTDP (R02094, EC 2.7.4.9). Catalysed by dTMP kinase: 135964051.
(6) dTDP <=> dTTP. ATP + dTDP <=> ADP + dTTP (R02093, EC 2.7.4.6). Catalysed by nucleoside-diphosphate kinase: nmdyn-D7, nmdyn-D6, awd, 135963298.

Guanine ribonucleotide biosynthesis, IMP => GDP,GTP (module M00050, complete in this genome)
(1) IMP <=> Xanthosine 5'-phosphate. IMP + NAD+ + H2O <=> Xanthosine 5'-phosphate + NADH + H+ (R01130, EC 1.1.1.205). Catalysed by IMP dehydrogenase: ras (135956789).
(2) Xanthosine 5'-phosphate <=> GMP. ATP + Xanthosine 5'-phosphate + Ammonia <=> AMP + Diphosphate + GMP (R01230, EC 6.3.5.2). Catalysed by GMP synthase (glutamine-hydrolysing): bur (135950067). Alternatively: ATP + Xanthosine 5'-phosphate + L-Glutamine + H2O <=> AMP + Diphosphate + GMP + L-Glutamate (R01231, EC 6.3.5.2). Catalysed by GMP synthase (glutamine-hydrolysing): bur.
(3) GMP <=> GDP. ATP + GMP <=> ADP + GDP (R00332, EC 2.7.4.8). Catalysed by guanylate kinase: 135961008.
(4) GDP <=> GTP. ATP + GDP <=> ADP + GTP (R00330, EC 2.7.4.6). Catalysed by nucleoside-diphosphate kinase: nmdyn-D7, nmdyn-D6, awd, 135963298.

Pyrimidine ribonucleotide biosynthesis, UMP => UDP/UTP,CDP/CTP (module M00052, complete in this genome)
(1) UMP <=> UDP. ATP + UMP <=> ADP + UDP (R00158, EC 2.7.4.14). Catalysed by UMP-CMP kinase: Dak1 (135949336).
(2) UDP <=> UTP. ATP + UDP <=> ADP + UTP (R00156, EC 2.7.4.6). Catalysed by nucleoside-diphosphate kinase: nmdyn-D7, nmdyn-D6, awd, 135963298.
(3) UTP <=> CTP. ATP + UTP + Ammonia <=> ADP + Orthophosphate + CTP (R00571, EC 6.3.4.2). Catalysed by CTP synthase: Ctps (135953222). Alternatively: ATP + UTP + L-Glutamine + H2O <=> ADP + Orthophosphate + CTP + L-Glutamate (R00573, EC 6.3.4.2). Catalysed by CTP synthase: Ctps.
(4) CTP <=> CDP. ATP + CDP <=> ADP + CTP (R00570, EC 2.7.4.6). Catalysed by nucleoside-diphosphate kinase: nmdyn-D7, nmdyn-D6, awd, 135963298.

C1-unit interconversion, eukaryotes (module M00141, complete in this genome)
(1) Tetrahydrofolate <=> 5,10-Methylenetetrahydrofolate. 5,10-Methylenetetrahydrofolate + Glycine + H2O <=> Tetrahydrofolate + L-Serine (R00945, EC 2.1.2.1). Catalysed by glycine hydroxymethyltransferase: Shmt (135959119).
(2) 5,10-Methylenetetrahydrofolate <=> 5,10-Methenyltetrahydrofolate. 5,10-Methylenetetrahydrofolate + NADP+ <=> 5,10-Methenyltetrahydrofolate + NADPH (R01220, EC 1.5.1.5). Catalysed by methylenetetrahydrofolate dehydrogenase (NADP+) / methenyltetrahydrofolate cyclohydrolase / formyltetrahydrofolate synthetase: pug (135957210). Alternatively: 5,10-Methylenetetrahydrofolate + NAD+ <=> 5,10-Methenyltetrahydrofolate + NADH (R01218, EC 1.5.1.15). Catalysed by methylenetetrahydrofolate dehydrogenase(NAD+) / 5,10-methenyltetrahydrofolate cyclohydrolase: Nmdmc (135954775).
(3) 5,10-Methenyltetrahydrofolate <=> 10-Formyltetrahydrofolate. 5,10-Methenyltetrahydrofolate + H2O <=> 10-Formyltetrahydrofolate + H+ (R01655, EC 3.5.4.9). Catalysed by methylenetetrahydrofolate dehydrogenase (NADP+) / methenyltetrahydrofolate cyclohydrolase / formyltetrahydrofolate synthetase: pug; methylenetetrahydrofolate dehydrogenase(NAD+) / 5,10-methenyltetrahydrofolate cyclohydrolase: Nmdmc.
(4) 10-Formyltetrahydrofolate <=> Tetrahydrofolate. Tetrahydrofolate + Formate + ATP <=> ADP + Orthophosphate + 10-Formyltetrahydrofolate (R00943, EC 6.3.4.3). Catalysed by methylenetetrahydrofolate dehydrogenase (NADP+) / methenyltetrahydrofolate cyclohydrolase / formyltetrahydrofolate synthetase: pug.

Citrate cycle, second carbon oxidation, 2-oxoglutarate => oxaloacetate (module M00011, complete in this genome)
(1) 2-Oxoglutarate + Enzyme N6-(lipoyl)lysine => [Dihydrolipoyllysine-residue succinyltransferase] S-succinyldihydrolipoyllysine. 2-Oxoglutarate + Thiamin diphosphate <=> 3-Carboxy-1-hydroxypropyl-ThPP + CO2 (R00621, EC 1.2.4.2). Catalysed by 2-oxoglutarate dehydrogenase E1 component: 135953547, Nc73EF (135955040). Then: 3-Carboxy-1-hydroxypropyl-ThPP + Enzyme N6-(lipoyl)lysine <=> [Dihydrolipoyllysine-residue succinyltransferase] S-succinyldihydrolipoyllysine + Thiamin diphosphate (R03316, EC 1.2.4.2). Catalysed by 2-oxoglutarate dehydrogenase E1 component: 135953547, Nc73EF. Alternatively: 2-Oxoglutarate + Enzyme N6-(lipoyl)lysine <=> [Dihydrolipoyllysine-residue succinyltransferase] S-succinyldihydrolipoyllysine + CO2 (R01700, EC 1.2.4.2). Catalysed by 2-oxoglutarate dehydrogenase E1 component: 135953547, Nc73EF.
(2) [Dihydrolipoyllysine-residue succinyltransferase] S-succinyldihydrolipoyllysine => Succinyl-CoA + Enzyme N6-(dihydrolipoyl)lysine. Succinyl-CoA + Enzyme N6-(dihydrolipoyl)lysine <=> CoA + [Dihydrolipoyllysine-residue succinyltransferase] S-succinyldihydrolipoyllysine (R02570, EC 2.3.1.61). Catalysed by 2-oxoglutarate dehydrogenase E2 component (dihydrolipoamide succinyltransferase): 135957235.
(3) Enzyme N6-(dihydrolipoyl)lysine <=> Enzyme N6-(lipoyl)lysine. Reaction R07618 (135955782), as in step 4 of module M00036.
(4) Succinyl-CoA <=> Succinate. GTP + Succinate + CoA <=> GDP + Orthophosphate + Succinyl-CoA (R00432, EC 6.2.1.4). Catalysed by succinyl-CoA synthetase alpha subunit: Scsalpha1 (135955930), 135958658; succinyl-CoA synthetase beta subunit: ScsbetaA (135955582), ScsbetaG (135957099). Alternatively: ITP + Succinate + CoA <=> IDP + Orthophosphate + Succinyl-CoA (R00727, EC 6.2.1.4). Catalysed by succinyl-CoA synthetase alpha subunit: Scsalpha1, 135958658; succinyl-CoA synthetase beta subunit: ScsbetaA, ScsbetaG.
(5) Succinate <=> Fumarate. Quinone + Succinate <=> Hydroquinone + Fumarate (R02164, EC 1.3.5.1). Catalysed by succinate dehydrogenase (ubiquinone) flavoprotein subunit: 135954361, SdhA (135962368); succinate dehydrogenase (ubiquinone) iron-sulfur subunit: SdhBL (135957965), SdhB (135960781); succinate dehydrogenase (ubiquinone) cytochrome b560 subunit: SdhC (135948854), SdhCL (135949053).
(6) Fumarate <=> (S)-Malate. Reaction R01082.
(7) (S)-Malate <=> Oxaloacetate. (S)-Malate + NAD+ <=> Oxaloacetate + NADH + H+ (R00342, EC 1.1.1.37). Catalysed by malate dehydrogenase: Mdh1 (135952662); malate dehydrogenase: Mdh2 (135954964), 135955035.

Coenzyme A biosynthesis, pantothenate => CoA (module M00120, complete in this genome)
(1) Pantothenate <=> D-4'-Phosphopantothenate. ATP + Pantothenate <=> ADP + D-4'-Phosphopantothenate (R03018, EC 2.7.1.33). Catalysed by type II pantothenate kinase: 135950158, fbl (135953131).
(2) D-4'-Phosphopantothenate <=> (R)-4'-Phosphopantothenoyl-L-cysteine. ATP + D-4'-Phosphopantothenate + L-Cysteine <=> AMP + Diphosphate + (R)-4'-Phosphopantothenoyl-L-cysteine (R04230, EC 6.3.2.51). Catalysed by phosphopantothenate---cysteine ligase (ATP): Ppcs (135951459).
(3) (R)-4'-Phosphopantothenoyl-L-cysteine <=> Pantetheine 4'-phosphate. (R)-4'-Phosphopantothenoyl-L-cysteine <=> Pantetheine 4'-phosphate + CO2 (R03269, EC 4.1.1.36). Catalysed by phosphopantothenoylcysteine decarboxylase: Ppcdc (135960912).
(4) Pantetheine 4'-phosphate <=> Dephospho-CoA. ATP + Pantetheine 4'-phosphate <=> Diphosphate + Dephospho-CoA (R03035, EC 2.7.7.3). Catalysed by phosphopantetheine adenylyltransferase / dephospho-CoA kinase: Ppat-Dpck (135953457).
(5) Dephospho-CoA <=> CoA. ATP + Dephospho-CoA <=> ADP + CoA (R00130, EC 2.7.1.24). Catalysed by phosphopantetheine adenylyltransferase / dephospho-CoA kinase: Ppat-Dpck.

Sphingosine biosynthesis (module M00099, complete in this genome)
(1) Palmitoyl-CoA <=> 3-Dehydrosphinganine. Palmitoyl-CoA + L-Serine <=> 3-Dehydrosphinganine + CoA + CO2 (R01281, EC 2.3.1.50). Catalysed by serine palmitoyltransferase: lace (135950344), Spt-I (135961023).
(2) 3-Dehydrosphinganine <=> Sphinganine. Sphinganine + NADP+ <=> 3-Dehydrosphinganine + NADPH + H+ (R02978, EC 1.1.1.102). Catalysed by 3-dehydrosphinganine reductase: Kdsr (135949384).
